A KEGG organism pathway
Organism: Clostridium botulinum H04402 065 (Prokaryotes > Bacteria > Clostridia > Clostridium)
Derived from the reference map by orthology, which does not show that the pathway is active here.

Genes:
  H04402_01494: N-acetylmuramoyl-L-alanine amidase [K01448; EC 3.5.1.28]
  H04402_02582: N-acetylmuramoyl-L-alanine amidase [K01448; EC 3.5.1.28]
  H04402_03111: N-acetylmuramoyl-L-alanine amidase [K01448; EC 3.5.1.28]
  H04402_03189: N-acetylmuramoyl-L-alanine amidase [K01448; EC 3.5.1.28]
  H04402_03190: N-acetylmuramoyl-L-alanine amidase [K01448; EC 3.5.1.28]
  H04402_03191: beta-N-acetylglucosaminidase [K01448; EC 3.5.1.28]
  H04402_03193: beta-N-acetylglucosaminidase [K01448; EC 3.5.1.28]
  H04402_03544: N-acetylmuramoyl-L-alanine amidase [K01448; EC 3.5.1.28]
  H04402_00967: protein erfK/srfK precursor [K19236]
  H04402_03266: protein erfK/srfK precursor [K19236]
  H04402_03643: serine protease, DegP/HtrA, do-like [K04771; EC 3.4.21.107]

The pathway described above: Cationic antimicrobial peptide (CAMP) resistance - Clostridium botulinum H04402 065
KEGG pathway cbj01503
Class: Human Diseases > Drug resistance: antimicrobial
